halo_keggmodel_40 (Halo-GEM): C5-Branched dibasic acid metabolism
Organism: an organism that the file does not name
7 reactions and 9 genes.

1. pyruvate:pyruvate acetaldehydetransferase (decarboxylating); (R00226), EC 2.2.1.6
   CO2 + (S)-2-Acetolactate <=> 2 Pyruvate  (system)
   Genes: g1284 or g1283
   Note: Included by getKEGGModelFromOrganism (using HMMs)

2. (2R,3S)-3-methylmalate:NAD+ oxidoreductase (R00994), EC 1.1.1.85
   NADH + CO2 + H+ + 2-Oxobutanoate <=> NAD+ + D-erythro-3-Methylmalate  (system)
   Genes: g1020 or g3631
   Note: Included by getKEGGModelFromOrganism (using HMMs)

3. 2-methylmaleate hydratase; (R03898), EC 4.2.1.35
   H2O + 2-Methylmaleate <=> D-erythro-3-Methylmalate  (system)
   Genes: g3629 or g3630
   Note: Included by getKEGGModelFromOrganism (using HMMs)

4. Itaconate:CoA ligase (ADP-forming) (R02404), EC 6.2.1.5
   ATP + CoA + Itaconate <=> ADP + Orthophosphate + Itaconyl-CoA  (system)
   Genes: g3035 or g3034
   Note: Included by getKEGGModelFromOrganism (using HMMs)

5. succinyl-CoA:itaconate CoA-transferase (R02407), EC 2.8.3.-
   Succinyl-CoA + Itaconate <=> Succinate + Itaconyl-CoA  (system)
   Genes: g2670
   Note: Included by getKEGGModelFromOrganism (using HMMs)

6. succinyl-CoA:(S)-citramalate CoA-transferase (R03154), EC 2.8.3.22
   Succinyl-CoA + (S)-2-Methylmalate <=> Succinate + (3S)-Citramalyl-CoA  (system)
   Genes: g2670
   Note: Included by getKEGGModelFromOrganism (using HMMs)

7. (R)-2-Methylmalate hydro-lyase (2-methylmaleate-forming) (R03896), EC 4.2.1.35
   (R)-2-Methylmalate <=> H2O + 2-Methylmaleate  (system)
   Genes: g3629 or g3630
   Note: Included by getKEGGModelFromOrganism (using HMMs)